Pathway: 2-Oxocarboxylic acid metabolism - Halomonas sp. RT37
KEGG pathway hart01210
Organism: Halomonas sp. RT37
Projected from a reference pathway through KEGG orthologs, so not all of it need apply to this organism.
Only part of this genome's gene assignments is listed here.
Class: Pathway map

[Citrate cycle, first carbon oxidation, oxaloacetate => 2-oxoglutarate (module M00010, complete in this genome)]
1. Oxaloacetate + Acetyl-CoA => Citrate. Citrate + CoA <=> Acetyl-CoA + H2O + Oxaloacetate (R00351, EC 2.3.3.5). Catalysed by 2-methylcitrate synthase: prpC (NFG58_14880).
2. Citrate => Isocitrate. Citrate <=> cis-Aconitate + H2O (R01325, EC 4.2.1.3). Catalysed by aconitate hydratase 2 / 2-methylisocitrate dehydratase: acnB (NFG58_09030). Then: Isocitrate <=> cis-Aconitate + H2O (R01900, EC 4.2.1.3). Catalysed by aconitate hydratase 2 / 2-methylisocitrate dehydratase: acnB. Alternatively: Citrate <=> Isocitrate (R01324, EC 4.2.1.3). Catalysed by aconitate hydratase 2 / 2-methylisocitrate dehydratase: acnB.
3. Isocitrate => 2-Oxoglutarate. Isocitrate + NADP+ <=> Oxalosuccinate + NADPH + H+ (R01899, EC 1.1.1.42). Catalysed by isocitrate dehydrogenase: icd (NFG58_14425). Then: Oxalosuccinate <=> 2-Oxoglutarate + CO2 (R00268, EC 1.1.1.42). Catalysed by isocitrate dehydrogenase: icd. Alternatively: Isocitrate + NADP+ <=> 2-Oxoglutarate + CO2 + NADPH + H+ (R00267, EC 1.1.1.42). Catalysed by isocitrate dehydrogenase: icd.

[Further reactions]
Pyruvate => (S)-2-Acetolactate. (S)-2-Acetolactate + CO2 <=> 2 Pyruvate (R00226, EC 2.2.1.6). Catalysed by acetolactate synthase I/III small subunit: ilvN (NFG58_18380).
2-Oxobutanoate => (S)-2-Aceto-2-hydroxybutanoate. Pyruvate + 2-Oxobutanoate <=> (S)-2-Aceto-2-hydroxybutanoate + CO2 (R08648, EC 2.2.1.6). Catalysed by acetolactate synthase I/III small subunit: ilvN.
N-Acetyl-L-glutamate => N-Acetyl-L-glutamate 5-phosphate. ATP + N-Acetyl-L-glutamate <=> ADP + N-Acetyl-L-glutamate 5-phosphate (R02649, EC 2.7.2.8). Catalysed by acetylglutamate kinase: argB (NFG58_17955).
N-Acetyl-L-glutamate 5-phosphate => N-Acetyl-L-glutamate 5-semialdehyde. N-Acetyl-L-glutamate 5-semialdehyde + Orthophosphate + NADP+ <=> N-Acetyl-L-glutamate 5-phosphate + NADPH + H+ (R03443, EC 1.2.1.38). Catalysed by N-acetyl-gamma-glutamyl-phosphate reductase: argC (NFG58_21470).
4-Phospho-L-aspartate => L-Aspartate 4-semialdehyde. L-Aspartate 4-semialdehyde + Orthophosphate + NADP+ <=> 4-Phospho-L-aspartate + NADPH + H+ (R02291, EC 1.2.1.11). Catalysed by aspartate-semialdehyde dehydrogenase: asd (NFG58_12075).
2-Oxoglutarate => Succinyl-CoA. 2-Oxoglutarate + CoA + NAD+ <=> Succinyl-CoA + CO2 + NADH + H+ (R08549, EC 1.2.1.105). Catalysed by dihydrolipoyl dehydrogenase: lpdA (NFG58_14640); 2-oxoglutarate dehydrogenase E2 component (dihydrolipoamide succinyltransferase): odhB (NFG58_14645).
2-Oxoadipate => Glutaryl-CoA. 2-Oxoadipate + CoA + NAD+ <=> Glutaryl-CoA + CO2 + NADH + H+ (R01933, EC 1.2.1.-). Catalysed by dihydrolipoyl dehydrogenase: lpdA; 2-oxoglutarate dehydrogenase E2 component (dihydrolipoamide succinyltransferase): odhB.
Pyruvate => Acetyl-CoA. Pyruvate + CoA + NAD+ <=> Acetyl-CoA + CO2 + NADH + H+ (R00209, EC 1.2.1.104). Catalysed by pyruvate dehydrogenase E1 component: aceE (NFG58_16820); dihydrolipoyl dehydrogenase: lpdA.
3-Methyl-2-oxobutanoic acid => 2-Methylpropanoyl-CoA. 3-Methyl-2-oxobutanoic acid + CoA + NAD+ <=> 2-Methylpropanoyl-CoA + CO2 + NADH + H+ (R01210, EC 1.2.1.25). Catalysed by dihydrolipoyl dehydrogenase: lpdA.
(S)-3-Methyl-2-oxopentanoic acid => (S)-2-Methylbutanoyl-CoA. (S)-3-Methyl-2-oxopentanoic acid + CoA + NAD+ <=> (S)-2-Methylbutanoyl-CoA + CO2 + NADH + H+ (R03171, EC 1.2.1.25). Catalysed by dihydrolipoyl dehydrogenase: lpdA.
4-Methyl-2-oxopentanoate => 3-Methylbutanoyl-CoA. 4-Methyl-2-oxopentanoate + CoA + NAD+ <=> 3-Methylbutanoyl-CoA + CO2 + NADH + H+ (R01651, EC 1.2.1.25). Catalysed by dihydrolipoyl dehydrogenase: lpdA.

[Modules complete in this genome]
Citrate cycle, first carbon oxidation, oxaloacetate => 2-oxoglutarate (M00010)
Citrate cycle, second carbon oxidation, 2-oxoglutarate => oxaloacetate (M00011)
